Riboflavin metabolism in Saccharomyces cerevisiae S288C
Subsystem of The Consensus Genome-Scale Metabolic Model of Yeast (saranicolesousa/S4WC), a genome-scale metabolic model of Saccharomyces cerevisiae S288C. It holds 16 reactions and 15 genes.

reaction | equation | compartment | EC | gene rule | PMID
r_0038: 3,4-dihydroxy-2-butanone-4-phosphate synthase | D-ribulose 5-phosphate → 2-hydroxy-3-oxobutyl phosphate + formate + H+ | cytoplasm | 4.1.99.12 | RIB3 | 12595523
r_0967: riboflavin synthase | 2-hydroxy-3-oxobutyl phosphate + 5-amino-6-(D-ribitylamino)uracil → 6,7-dimethyl-8-(1-D-ribityl)lumazine + H+ + 2 H2O + phosphate | cytoplasm | 2.5.1.78 | RIB4 | -
r_0968: riboflavin synthase | 2 6,7-dimethyl-8-(1-D-ribityl)lumazine + H+ → 5-amino-6-(D-ribitylamino)uracil + riboflavin | cytoplasm | 2.5.1.9 | RIB5 | -
r_0965: riboflavin kinase | ATP + riboflavin → ADP + FMN + H+ | cytoplasm | 2.7.1.26 | FMN1 | -
r_0440: FMN adenylyltransferase | ATP + FMN + H+ → diphosphate + FAD | cytoplasm | 2.7.7.2 | FAD1 | -
r_0441: FMN reductase | FMN + 2 H+ + NADH → FMNH2 + NAD | cytoplasm | 1.5.1.39 | LOT6 | 15184374
r_0442: FMN reductase | FMN + 2 H+ + NADPH → FMNH2 + NADP(+) | cytoplasm | 1.5.1.39 | LOT6 | 15184374
r_4216: riboflavin-5-phosphate phosphohydrolase | FMN + H2O ⇌ phosphate + riboflavin | cytoplasm | 3.1.3.2 | DIA3 | -
r_0116: acid phosphatase (secreted) | FMN + H2O → phosphate + riboflavin | extracellular | 3.1.3.2 | PHO5 or PHO11 or PHO3 or PHO12 | 13405892
r_0525: GTP cyclohydrolase II | GTP + 3 H2O → 2,5-diamino-4-hydroxy-6-(5-phosphoribosylamino)pyrimidine + diphosphate + formate + 2 H+ | cytoplasm | 3.5.4.25 | RIB1 | -
r_0015: 2,5-diamino-6-ribosylamino-4(3H)-pyrimidinone 5'-phosphate reductase (NADPH) | 2,5-diamino-4-hydroxy-6-(5-phosphoribosylamino)pyrimidine + H+ + NADPH → 2,5-diamino-6-(5-phosphono)ribitylamino-4(3H)-pyrimidinone + NADP(+) | cytoplasm | 1.1.1.302 | RIB7 | 9068650
r_0014: 2,5-diamino-6-ribitylamino-4(3H)-pyrimidinone 5'-phosphate deaminase | 2,5-diamino-6-(5-phosphono)ribitylamino-4(3H)-pyrimidinone + H+ + H2O → 5-amino-6-(5-phosphoribitylamino)uracil + ammonium | cytoplasm | 3.5.4.26, 5.4.99.28 | RIB2 | 9068650
r_2030: pyrimidine phosphatase | 5-amino-6-(5-phosphoribitylamino)uracil + H2O → 5-amino-6-(D-ribitylamino)uracil + phosphate | cytoplasm | - | - | -
r_0966: riboflavin kinase | ATP + riboflavin → ADP + FMN + H+ | mitochondrion | 2.7.1.26 | FMN1 | -
r_1790: FMN adenylyltransferase | ATP + FMN + H+ → diphosphate + FAD | mitochondrion | - | FAD1 | -
r_4754: flavin prenyltransferase | dimethylallyl phosphate + FMNH2 ⇌ phosphate + prenylated FMNH2 | mitochondrion | 2.5.1.129 | PAD1 | -